One subsystem of Path2Models BMID000000140552, a genome-scale metabolic model of Ureaplasma parvum serovar 3 (strain ATCC 27815 / 27 / NCTC 11736): 5 reactions and 2 genes.
The model assigns no subsystems; reactions are grouped by the KEGG pathway of their KEGG reaction, so a group may be only a fragment of its pathway. Arrows are two-way because the pipeline did not curate directions.

1. N6-(1,2-dicarboxyethyl)AMP AMP-lyase (fumarate-forming), EC 4.3.2.2
   AMP + fumarate(2-) <=> N(6)-(1,2-dicarboxylatoethyl)-AMP(4-)  (intracellular)
   KEGG R01083

2. IMP:L-aspartate ligase (GDP-forming), EC 6.3.4.4
   H(+) + IMP(2-) + L-aspartate(1-) + GTP <=> 2 H(+) + GDP(2-) + N(6)-(1,2-dicarboxylatoethyl)-AMP(4-) + phosphate  (intracellular)
   KEGG R01135

3. L-aspartate:ammonia ligase (AMP-forming), EC 6.3.1.1, 6.3.5.4
   H(+) + diphosphate(3-) + AMP + L-asparagine zwitterion <=> NH4(+) + ATP + L-aspartate(1-)  (intracellular)
   Genes: UPA3_RS01905 [UPA3_0379] or MetaCyc_GHAZ_382_MONOMER
   KEGG R00483

4. L-Asparagine amidohydrolase, EC 3.5.1.1, 3.5.1.38, 3.5.5.4
   NH4(+) + L-aspartate(1-) <=> L-asparagine zwitterion + H2O  (intracellular)
   Genes: UPA3_RS01905 [UPA3_0379]
   KEGG R00485

5. L-aspartate:L-glutamine amido-ligase (AMP-forming), EC 6.3.5.4
   H2O + ATP + L-glutamine zwitterion + L-aspartate(1-) <=> H(+) + diphosphate(3-) + AMP + L-asparagine zwitterion + L-glutamate  (intracellular)
   Genes: UPA3_RS01905 [UPA3_0379]
   KEGG R00578

Genes: UPA3_RS01905, MetaCyc_GHAZ_382_MONOMER

Subsystem: Alanine, aspartate and glutamate metabolism